# Cardiolipin Biosynthesis CL(11:0/13:0/18:0/i-19:0) (SMP0303007)

Organism: Mus musculus
Category: Metabolite Pathway / Metabolic

## Summary
Cardiolipin (CL) is an important component of the inner mitochondrial membrane where it constitutes about 20% of the total lipid composition. It is essential for the optimal function of numerous enzymes that are involved in mitochondrial energy metabolism (Wikipedia). Cardiolipin biosynthesis occurs mainly in the mitochondria, but there also exists an alternative synthesis route for CDP-diacylglycerol that takes place in the endoplasmic reticulum. This second route may supplement this pathway. All membrane-localized enzymes are coloured dark green in the image. First, dihydroxyacetone phosphate (or glycerone phosphate) from glycolysis is used by the cytosolic enzyme glycerol-3-phosphate dehydrogenase [NAD(+)] to synthesize sn-glycerol 3-phosphate. Second, the mitochondrial outer membrane enzyme glycerol-3-phosphate acyltransferase esterifies an acyl-group to the sn-1 position of sn-glycerol 3-phosphate to form 1-acyl-sn-glycerol 3-phosphate (lysophosphatidic acid or LPA). Third, the enzyme 1-acyl-sn-glycerol-3-phosphate acyltransferase converts LPA into phosphatidic acid (PA or 1,2-diacyl-sn-glycerol 3-phosphate) by esterifying an acyl-group to the sn-2 position of the glycerol backbone. PA is then transferred to the inner mitochondrial membrane to continue cardiolipin synthesis. Fourth, magnesium-dependent phosphatidate cytidylyltransferase catalyzes the conversion of PA into CDP-diacylglycerol. Fifth, CDP-diacylglycerol--glycerol-3-phosphate 3-phosphatidyltransferase synthesizes phosphatidylglycerophosphate (PGP). Sixth, phosphatidylglycerophosphatase and protein-tyrosine phosphatase dephosphorylates PGP to form phosphatidylglycerol (PG). Last, cardiolipin synthase catalyzes the synthesis of cardiolipin by transferring a phosphatidyl group from a second CDP-diacylglycerol to PG. It requires a divalent metal cation cofactor.

## References
PMID 3027100, PMID 3755721, PMID 3015943, PMID 1721057, PMID 16682971, PMID 16141072